# Cationic antimicrobial peptide (CAMP) resistance - Paraburkholderia sp. 22B1P
KEGG pathway pazz01503
Organism: Paraburkholderia sp. 22B1P (Prokaryotes > Bacteria > Betaproteobacteria > Paraburkholderia)
Projected from a reference pathway through KEGG orthologs, so not all of it need apply to this organism.
Only part of this genome's gene assignments is listed here.
Class: Human Diseases > Drug resistance: antimicrobial

Cationic antimicrobial peptides (CAMPs) play an important role in host defense against microbial infection and are key components of the innate immune response. These are found among all classes of life ranging from prokaryotes to humans. In addition to the natural peptides, thousands of synthetic variants have been produced. CAMPs weaken the integrity of the bacterial inner and outer membranes and subsequently kill bacterial cells. On the other hand, bacteria have developed a number of mechanisms against CAMPs. These resistance mechanisms include decreased affinity to CAMPs by substitution of anionic cell surface constituents with cationic molecules; biosynthesis and crosslinking of cell envelope components; external trapping mechanisms that bind or neutralize the CAMPs by direct secretion of proteins, or the release of CAMPs binding molecules from the host cell surface; membrane efflux pumps; and production of peptidases.

Interactions and regulation (reference wiring, genes placed by orthology)
- Key: -> activation, -| inhibition, => induced expression, =| repressed expression, --- binding, -+- dissociation, ..> indirect effect, -/- lost interaction, ... state change.
- PBP221_81310 [acrA] --- PBP221_04960 [acrB]
- lpxA -> KDO2-lipid A

Genes
- lpxA (PBP221_12790): (GenBank) acyl-ACP--UDP-N-acetylglucosamine O-acyltransferase [K00677; EC 2.3.1.129]
- PBP221_05440: N-acetylmuramoyl-L-alanine amidase [K01448; EC 3.5.1.28]
- PBP221_81310: efflux RND transporter periplasmic adaptor subunit [K03585]
- PBP221_02200: thiol:disulfide interchange protein DsbA\/DsbL [K03673; EC 1.8.4.15]
- PBP221_12120: peptidylprolyl isomerase [K03767; EC 5.2.1.8]
- PBP221_04880: DegQ family serine endoprotease [K04771; EC 3.4.21.107]
- PBP221_09030: DegQ family serine endoprotease [K04771; EC 3.4.21.107]
- PBP221_68520: trypsin-like peptidase domain-containing protein [K04771; EC 3.4.21.107]
- PBP221_18390: glycosyltransferase [K10012; EC 2.4.2.53]
- mprF (PBP221_55840): (GenBank) bifunctional lysylphosphatidylglycerol flippase\/synthetase MprF [K14205; EC 2.3.2.3]
- PBP221_04960: efflux RND transporter permease subunit [K18138]
